AGORA 1.03 Campylobacter jejuni jejuni ICDCCJ07004: Terpenoid backbone biosynthesis
Organism: Campylobacter jejuni jejuni ICDCCJ07004
15 reactions and 10 genes.

1. 1-deoxy-D-xylulose 5-phosphate synthase, EC 2.2.1.7
   Glyceraldehyde 3-phosphate + H+ + pyruvate -> CO2 + 1-deoxy-D-xylulose 5-phosphate  (cytosol)
   Genes: 6666666.58937.peg.375

2. 1-deoxy-D-xylulose reductoisomerase, reversible
   1-deoxy-D-xylulose 5-phosphate + H+ + NADPH <-> 2-C-methyl-D-erythritol 4-phosphate + NADP+  (cytosol)
   Genes: 6666666.58937.peg.1500

3. 2-C-methyl-D-erythritol 4-phosphate cytidylyltransferase, EC 2.7.7.60
   2-C-methyl-D-erythritol 4-phosphate + CTP + H+ -> 4-(cytidine 5-diphospho)-2-C-methyl-D-erythritol + Diphosphate  (cytosol)
   Genes: 6666666.58937.peg.1782

4. 4-(cytidine 5-diphospho)-2-C-methyl-D-erythritol kinase, EC 2.7.1.148
   4-(cytidine 5-diphospho)-2-C-methyl-D-erythritol + ATP -> 2-phospho-4-(cytidine 5-diphospho)-2-C-methyl-D-erythritol + ADP + H+  (cytosol)
   Genes: 6666666.58937.peg.1254 or 6666666.58937.peg.1255

5. 2-C-methyl-D-erythritol 2,4-cyclodiphosphate synthase, EC 4.6.1.12
   2-phospho-4-(cytidine 5-diphospho)-2-C-methyl-D-erythritol -> 2-C-methyl-D-erythritol 2,4-cyclodiphosphate + CMP  (cytosol)
   Genes: 6666666.58937.peg.1782

6. 2C-methyl-D-erythritol 2,4 cyclodiphosphate dehydratase
   2-C-methyl-D-erythritol 2,4-cyclodiphosphate + NADH -> 1-hydroxy-2-methyl-2-(E)-butenyl 4-diphosphate + H2O + NAD+  (cytosol)
   Genes: 6666666.58937.peg.736

7. 1-hydroxy-2-methyl-2-(E)-butenyl 4-diphosphate reductase (dmpp), EC 1.17.1.2
   1-hydroxy-2-methyl-2-(E)-butenyl 4-diphosphate + H+ + NADH -> Dimethylallyl diphosphate + H2O + NAD+  (cytosol)
   Genes: 6666666.58937.peg.1013

8. 4-hydroxy-3-methylbut-2-enyl diphosphate reductase (NADP), reversible
   1-hydroxy-2-methyl-2-(E)-butenyl 4-diphosphate + H+ + NADPH <-> Dimethylallyl diphosphate + H2O + NADP+  (cytosol)
   Genes: 6666666.58937.peg.1013

9. 1-hydroxy-2-methyl-2-(E)-butenyl 4-diphosphate reductase (ipdp), EC 1.17.1.2
   1-hydroxy-2-methyl-2-(E)-butenyl 4-diphosphate + H+ + NADH -> H2O + Isopentenyl diphosphate + NAD+  (cytosol)
   Genes: 6666666.58937.peg.1013

10. geranylgeranyltranstransferase, EC 2.5.1.81
   2-trans,6-trans,10-trans-geranylgeranyl diphosphate(3-) + Isopentenyl diphosphate -> all-trans-Pentaprenyl diphosphate + Diphosphate  (cytosol)
   Genes: 6666666.58937.peg.586 or 6666666.58937.peg.1819

11. trans-pentaprenyltranstransferase, EC 2.5.1.-
   Isopentenyl diphosphate + all-trans-Pentaprenyl diphosphate -> all-trans-Hexaprenyl diphosphate + Diphosphate  (cytosol)
   Genes: 6666666.58937.peg.586 or 6666666.58937.peg.1819

12. trans-hexaprenyltranstransferase, EC 2.5.1.-
   all-trans-Hexaprenyl diphosphate + Isopentenyl diphosphate -> all-trans-Heptaprenyl diphosphate + Diphosphate  (cytosol)
   Genes: 6666666.58937.peg.586 or 6666666.58937.peg.1819

13. all-trans-Heptaprenyltransferase
   all-trans-Heptaprenyl diphosphate + Isopentenyl diphosphate -> all-trans-Octaprenyl diphosphate + Diphosphate  (cytosol)
   Genes: 6666666.58937.peg.586 or 6666666.58937.peg.1819

14. di-trans,poly-cis-Decaprenyl-diphosphate:isopentenyl-diphosphate
   7 Isopentenyl diphosphate + trans,trans,cis-Geranylgeranyl diphosphate -> 7 Diphosphate + Undecaprenyl diphosphate  (cytosol)
   Genes: 6666666.58937.peg.945

15. isopentenyl-diphosphateNAD(P)+ oxidoreductase
   1-hydroxy-2-methyl-2-(E)-butenyl 4-diphosphate + H+ + NADPH -> H2O + Isopentenyl diphosphate + NADP+  (cytosol)
   Genes: 6666666.58937.peg.1013

Genes: 6666666.58937.peg.1254, 6666666.58937.peg.1255, 6666666.58937.peg.1013, 6666666.58937.peg.1500, 6666666.58937.peg.375, 6666666.58937.peg.586, 6666666.58937.peg.1819, 6666666.58937.peg.945, 6666666.58937.peg.736, 6666666.58937.peg.1782